Pathway: Galactose metabolism - Streptomyces sp. RLB1-33
KEGG pathway strl00052
Organism: Streptomyces sp. RLB1-33 (Prokaryotes > Bacteria > Actinomycetota > Streptomyces)
Derived from the reference map by orthology, which does not show that the pathway is active here.
Class: Metabolism > Carbohydrate metabolism

## Galactose degradation, Leloir pathway, galactose => alpha-D-glucose-1P (module M00632, complete in this genome)
Step 1: D-Galactose <=> alpha-D-Galactose (R10619, EC 5.1.3.3). Catalysed by aldose 1-epimerase: HEP84_18180, HEP84_18290, HEP84_28075.
Step 2: alpha-D-Galactose => alpha-D-Galactose 1-phosphate. ATP + alpha-D-Galactose <=> ADP + alpha-D-Galactose 1-phosphate (R01092, EC 2.7.1.6). Catalysed by galactokinase: galK (HEP84_22640).
Step 3: alpha-D-Galactose 1-phosphate + UDP-glucose <=> UDP-alpha-D-galactose + D-Glucose 1-phosphate. UDP-glucose + alpha-D-Galactose 1-phosphate <=> D-Glucose 1-phosphate + UDP-alpha-D-galactose (R00955, EC 2.7.7.12). Catalysed by UDPglucose--hexose-1-phosphate uridylyltransferase: galT (HEP84_22650).
Step 4: UDP-alpha-D-galactose <=> UDP-glucose. UDP-glucose <=> UDP-alpha-D-galactose (R00291, EC 5.1.3.2). Catalysed by UDP-glucose 4-epimerase: galE (HEP84_21740), galE (HEP84_22645), HEP84_29285, galE (HEP84_43665).

## Further reactions
* D-Galactonate => 2-Dehydro-3-deoxy-D-galactonate. D-Galactonate <=> 2-Dehydro-3-deoxy-D-galactonate + H2O (R03033, EC 4.2.1.6). Catalysed by galactonate dehydratase: dgoD (HEP84_01455), HEP84_18260.
* D-Tagatose 6-phosphate <=> D-Tagatose 1,6-bisphosphate. D-Tagatose 6-phosphate + ATP <=> D-Tagatose 1,6-bisphosphate + ADP (R03236, EC 2.7.1.11). Catalysed by ATP-dependent phosphofructokinase / diphosphate-dependent phosphofructokinase: HEP84_10600, HEP84_16570, HEP84_34570.
* D-Tagatose 1,6-bisphosphate <=> Glycerone phosphate + D-Glyceraldehyde 3-phosphate (R01069, EC 4.1.2.40). Catalysed by tagatose 1,6-diphosphate aldolase GatY/KbaY: HEP84_01680.
* D-Galactose <=> D-Tagatose (R13545, EC 5.3.1.4). Catalysed by L-arabinose isomerase: araA (HEP84_39440).
* Lactose => alpha-D-Glucose + D-Galactose. Lactose + H2O <=> alpha-D-Glucose + D-Galactose (R01678, EC 3.2.1.23). Catalysed by beta-galactosidase: HEP84_01785, HEP84_02725, HEP84_39040, HEP84_42625, HEP84_46380.
* alpha-D-Glucose <=> alpha-D-Glucose 6-phosphate. ATP + alpha-D-Glucose <=> ADP + alpha-D-Glucose 6-phosphate (R01786, EC 2.7.1.2). Catalysed by glucokinase: HEP84_09460, HEP84_16605, HEP84_24270, HEP84_40190.
* Galactan => D-Galactose. Galactan + H2O <=> D-Galactose + Galactan (R01105, EC 3.2.1.23). Catalysed by beta-galactosidase: HEP84_01785, HEP84_02725, HEP84_39040, HEP84_42625, HEP84_46380; beta-galactosidase: HEP84_08920, HEP84_15945, HEP84_36380, HEP84_48340.
* alpha-D-Galactosyl-(1->3)-1D-myo-inositol <=> D-Galactose + myo-Inositol. alpha-D-Galactosyl-(1->3)-1D-myo-inositol + H2O <=> myo-Inositol + D-Galactose (R01194, EC 3.2.1.22). Catalysed by alpha-galactosidase: HEP84_01470, HEP84_01490, HEP84_09455, HEP84_18700, HEP84_39470, HEP84_43770.
* Raffinose => Sucrose. Raffinose + H2O <=> D-Galactose + Sucrose (R01103, EC 3.2.1.22). Catalysed by alpha-galactosidase: HEP84_01470, HEP84_01490, HEP84_09455, HEP84_18700, HEP84_39470, HEP84_43770.
* Sucrose => D-Glucose + D-Fructose. Sucrose + H2O <=> D-Fructose + D-Glucose (R00801, EC 3.2.1.20, 3.2.1.26). Catalysed by alpha-glucosidase: HEP84_15395, HEP84_43155; beta-fructofuranosidase: HEP84_50330, HEP84_50510, HEP84_50535.
* Raffinose => Melibiose. Raffinose + H2O <=> Melibiose + D-Fructose (R02410, EC 3.2.1.26). Catalysed by beta-fructofuranosidase: HEP84_50330, HEP84_50510, HEP84_50535.
* Melibiose => D-Galactose + D-Glucose. Melibiose + H2O <=> D-Galactose + D-Glucose (R01101, EC 3.2.1.22). Catalysed by alpha-galactosidase: HEP84_01470, HEP84_01490, HEP84_09455, HEP84_18700, HEP84_39470, HEP84_43770.
* Stachyose => D-Galactose + Raffinose. Stachyose + H2O <=> Raffinose + D-Galactose (R03634, EC 3.2.1.22). Catalysed by alpha-galactosidase: HEP84_01470, HEP84_01490, HEP84_09455, HEP84_18700, HEP84_39470, HEP84_43770.
* Stachyose => D-Gal alpha 1->6D-Gal alpha 1->6D-Glucose. Stachyose + H2O <=> D-Gal alpha 1->6D-Gal alpha 1->6D-Glucose + D-Fructose (R03635, EC 3.2.1.26). Catalysed by beta-fructofuranosidase: HEP84_50330, HEP84_50510, HEP84_50535.
* D-Gal alpha 1->6D-Gal alpha 1->6D-Glucose => Melibiose + D-Galactose. D-Gal alpha 1->6D-Gal alpha 1->6D-Glucose + H2O <=> D-Galactose + Melibiose (R05549, EC 3.2.1.22). Catalysed by alpha-galactosidase: HEP84_01470, HEP84_01490, HEP84_09455, HEP84_18700, HEP84_39470, HEP84_43770.
* D-Glucose 1-phosphate <=> UDP-glucose. UTP + D-Glucose 1-phosphate <=> Diphosphate + UDP-glucose (R00289, EC 2.7.7.9). Catalysed by UTP--glucose-1-phosphate uridylyltransferase: galU (HEP84_22910).
* D-Glucose 1-phosphate <=> alpha-D-Glucose 6-phosphate (R00959, EC 5.4.2.2). Catalysed by phosphoglucomutase: pgm (HEP84_49495).
* 3-beta-D-Galactosyl-sn-glycerol <=> Glycerol + D-Galactose. 3-beta-D-Galactosyl-sn-glycerol + H2O <=> D-Galactose + Glycerol (R01104, EC 3.2.1.22). Catalysed by alpha-galactosidase: HEP84_01470, HEP84_01490, HEP84_09455, HEP84_18700, HEP84_39470, HEP84_43770.
* Epimelibiose <=> D-Mannose + D-Galactose. Epimelibiose + H2O <=> D-Mannose + D-Galactose (R01329, EC 3.2.1.22). Catalysed by alpha-galactosidase: HEP84_01470, HEP84_01490, HEP84_09455, HEP84_18700, HEP84_39470, HEP84_43770.
* Melibiitol <=> D-Sorbitol + D-Galactose. Melibiitol + H2O <=> D-Sorbitol + D-Galactose (R02926, EC 3.2.1.22). Catalysed by alpha-galactosidase: HEP84_01470, HEP84_01490, HEP84_09455, HEP84_18700, HEP84_39470, HEP84_43770.

## Modules complete in this genome
* Galactose degradation, Leloir pathway, galactose => alpha-D-glucose-1P (M00632)
* UDP-Gal biosynthesis, Gal => UDP-Gal (M00554)
